One subsystem of AGORA2 Clostridioides difficile 6503, a genome-scale metabolic model of Clostridioides difficile 6503, version 2.01: 9 reactions and 23 genes.

reaction | equation | compartment | EC | gene rule | PMID
S-Alkyl-L-cysteine S-oxide alkyl-sulfenate-lyase | S-Alkyl-L-cysteine S-oxide <-> 2-aminoacrylic acid + Alkyl sulfenate | cytosol | - | CDF6503_RS0106140 or CDF6503_RS0115955 or CDF6503_RS0111725 or WP_038811339.1 or WP_038811875.1 or WP_038810583.1 | -
thiol-containing-reductant:hydroperoxide oxidoreductase | 2 Aryl thiol + Hydroperoxide <-> H2O + alcohol + Oxidized thiol-containing reductant (R-S-S-R) | cytosol | - | WP_003428613.1 | -
2-mercaptoethanesulfonate,acetoacetate:NADP+ oxidoreductase | Acetoacetate + Coenzyme M + NADP+ <-> CO2 + NADPH + 2-(2-Oxopropylthio)ethanesulfonate | cytosol | - | WP_038811499.1 or trxB | -
S-Methyl-3-phospho-1-thio-D-glycerate phosphohydrolase | H2O + S-Methyl-3-phospho-1-thio-D-glycerate <-> H+ + S-Methyl-1-thio-D-glycerate + phosphate | cytosol | - | CDF6503_RS0112375 or WP_003429184.1 | -
Thiosulfate Sulfurtransferase | hydrogen cyanide + thiosulfate(2-) <-> H+ + Sulfite + thiocyanate | cytosol | 2.8.1.1 | WP_021365140.1 | -
Sulfite reductase (ferredoxin) | 3 Oxidized ferredoxin + 3 H2O + Hydrogen sulfide <-> 3 Reduced ferredoxin + 2 H+ + Sulfite | cytosol | 1.8.7.1 | CDF6503_RS0102065 | -
Thiosulfate thiol sulfurtransferase | 2 Reduced glutathione + thiosulfate(2-) <-> Oxidized glutathione + Hydrogen sulfide + Sulfite | cytosol | - | WP_038809939.1 or CDF6503_RS0109615 or CDF6503_RS0101220 or CDF6503_RS0102575 or CDF6503_RS0105625 | -
thiocyanate aminohydrolase | H2O + 2 H+ + thiocyanate <-> Carbonyl sulfide + Ammonium | cytosol | - | CDF6503_RS0107495 | -
Thioredoxin reductase (EC 1.8.1.9) | H+ + NADPH + Oxidized thioredoxin <-> NADP+ + Reduced thioredoxin | cytosol | 1.8.1.9 | CDF6503_RS0104210 or CDF6503_RS0113005 or CDF6503_RS0108545 or WP_011861308.1 | -

Genes: CDF6503_RS0106140, CDF6503_RS0115955, CDF6503_RS0111725, WP_038811339.1, WP_038811875.1, WP_038810583.1, CDF6503_RS0102065, WP_003428613.1, WP_038811499.1, trxB, CDF6503_RS0112375, WP_003429184.1, CDF6503_RS0107495, WP_021365140.1, CDF6503_RS0104210, CDF6503_RS0113005, CDF6503_RS0108545, WP_011861308.1, WP_038809939.1, CDF6503_RS0109615, CDF6503_RS0101220, CDF6503_RS0102575, CDF6503_RS0105625

Subsystem: Sulfur metabolism